P3_H5 (Mvgnu/glyclact): Glycine, serine and threonine metabolism
Organism: an organism or community that the file does not name
5 reactions and 4 genes.
The model file names no subsystems; reactions are grouped by the subsystem or pathway that their identifiers have in BiGG, VMH, KEGG or MetaCyc, so a group may be only a fragment of its pathway.

1. ALAS
   Glycine + H+ + Succinyl-CoA <=> 5-Amino-4-oxopentanoate + CO2 + Coenzyme A  (cytosol)

2. Betaine-aldehyde dehydrogenase, EC 1.2.1.8
   Betaine aldehyde + H2O + Nicotinamide adenine dinucleotide => Glycine betaine + 2 H+ + Nicotinamide adenine dinucleotide - reduced  (cytosol)
   Genes: GLKHGKOO_02695

3. L-cysteine, EC 4.2.1.22, 4.4.1.1
   Hydrogen sulfide + L-Serine <=> L-Cysteine + H2O  (cytosol)
   Genes: GLKHGKOO_00615

4. DABAAT, EC 2.6.1.76
   L-2,4-Diaminobutanoate + 2-Oxoglutarate + H+ => L-Aspartate 4-semialdehyde + L-Glutamate  (cytosol)
   Genes: GLKHGKOO_01322

5. Serine racemase, EC 5.1.1.10, 5.1.1.18
   L-Serine <=> D-Serine  (cytosol)
   Genes: GLKHGKOO_02298

Genes: GLKHGKOO_02695, GLKHGKOO_00615, GLKHGKOO_01322, GLKHGKOO_02298